Histidine metabolism in Limosilactobacillus fermentum
Subsystem of Lactobacillus fermentum strain 779_LFER (Tjmoutinho/Lactobacillus), a genome-scale metabolic model of Limosilactobacillus fermentum. It holds 10 reactions and 13 genes.
The model file names no subsystems; reactions are grouped by the subsystem or pathway that their identifiers have in BiGG, VMH, KEGG or MetaCyc, so a group may be only a fragment of its pathway.

1. 5-Amino-2-oxopentanoate:2-oxoglutarate aminotransferase, EC 2.6.1.9
   2-Oxoglutarate + L-histidinol-phosphate <-> L-Glutamate + imidazole acetol-phosphate  (cytosol)
   Genes: 1613__SBML_DOT)SBML_DOT__peg_._205 or 1613__SBML_DOT)SBML_DOT__peg_._206

2. N-Formimino-L-glutamate formiminohydrolase, EC 3.5.3.8
   L-Glutamate + Formamide -> H2O + N-Formimino-L-glutamate  (cytosol)
   Genes: 1613__SBML_DOT)SBML_DOT__peg_._1296

3. 5-Formiminotetrahydrofolate:L-glutamate N-formiminotransferase, EC 2.1.2.5
   L-Glutamate + 5-Formiminotetrahydrofolate <-> Tetrahydrofolate + N-Formimino-L-glutamate  (cytosol)
   Genes: 1613__SBML_DOT)SBML_DOT__peg_._1623

4. beta-Alanyl-N(pai)-methyl-L-histidine hydrolase, EC 3.4.13.20, 3.4.13.5
   H2O + Anserine <-> beta-Alanine + 1-Methylhistidine  (cytosol)
   Genes: 1613__SBML_DOT)SBML_DOT__peg_._360

5. 4-imidazolone-5-propanoate amidohydrolase, EC 3.5.2.7
   H2O + H+ + 4-Imidazolone-5-propanoate -> N-Formimino-L-glutamate  (cytosol)
   Genes: 1613__SBML_DOT)SBML_DOT__peg_._579 or 1613__SBML_DOT)SBML_DOT__peg_._580

6. N-Formyl-L-aspartate amidohydrolase, EC 3.5.1.15, 3.5.1.8
   H2O + N-Formyl-L-aspartate <-> L-Aspartate + Formate  (cytosol)
   Genes: 1613__SBML_DOT)SBML_DOT__peg_._222

7. Imidazole-glycerol-3-phosphate synthase, EC 2.4.2.-, 4.1.3.-, 4.3.2.10
   L-Glutamine + phosphoribulosylformimino-AICAR-phosphate -> L-Glutamate + 2 H+ + D-erythro-imidazol-glycerol-phosphate + AICAR  (cytosol)
   Genes: 1613__SBML_DOT)SBML_DOT__peg_._782

8. D-erythro-1-(Imidazol-4-yl)glycerol 3-phosphate hydro-lyase, EC 4.2.1.19
   D-erythro-imidazol-glycerol-phosphate -> H2O + imidazole acetol-phosphate  (cytosol)
   Genes: 1613__SBML_DOT)SBML_DOT__peg_._1269

9. Phosphoribosyl-ATP pyrophosphohydrolase, EC 3.6.1.31
   H2O + Phosphoribosyl-ATP -> PPi + 2 H+ + Phosphoribosyl-AMP  (cytosol)
   Genes: 1613__SBML_DOT)SBML_DOT__peg_._207 and 1613__SBML_DOT)SBML_DOT__peg_._208

10. 1-(5-phospho-D-ribosyl)-AMP 1,6-hydrolase, EC 3.5.4.19
   H2O + Phosphoribosyl-AMP <-> phosphoribosylformiminoaicar-phosphate  (cytosol)
   Genes: 1613__SBML_DOT)SBML_DOT__peg_._207 and 1613__SBML_DOT)SBML_DOT__peg_._208